AGORA2 Clostridiales bacterium mt11: Nucleotide interconversion
Organism: Clostridiales bacterium mt11
53 reactions and 37 genes.

1. Adenylate Kinase (ADK1), EC 2.7.4.3
   AMP + ATP <-> 2 ADP  (cytosol)
   Genes: BN2005_RS11635

2. adenylate kinase (Inorganic triphosphate) (ADK2), EC 2.7.4.3
   AMP + triphosphate(5-) <-> ADP + Diphosphate  (cytosol)
   Genes: BN2005_RS11635

3. Adenylate Cyclase (ADNCYC), EC 4.6.1.1
   ATP -> 3,5-cyclic AMP(1-) + Diphosphate  (cytosol)
   Genes: BN2005_RS12615

4. ADPribose Diphosphatase (ADPRDP), EC 3.6.1.13
   ADPribose + H2O -> AMP + 2 H+ + alpha-D-Ribose 5-phosphate  (cytosol)
   Genes: BN2005_RS06910

5. Ap4A Hydrolase, Asymmetrically (AP4AH1), EC 3.6.1.17
   P(1),P(4)-bis(5-adenosyl) tetraphosphate(4-) + H2O -> AMP + ATP + 2 H+  (cytosol)
   Genes: BN2005_RS10695

6. 3, 5-Bisphosphate Nucleotidase (BPNT), EC 3.1.3.7, 3.1.3.97
   H2O + adenosine 3,5-bismonophosphate(4-) -> AMP + phosphate  (cytosol)

7. ATPcytidine 5-Phosphotransferase (CYTDK1), EC 2.7.1.213, 2.7.1.48
   ATP + Cytidine -> ADP + CMP + H+  (cytosol)
   Genes: BN2005_RS06090

8. cytidine kinase (GTP) (CYTDK2), EC 2.7.1.213, 2.7.1.48
   Cytidine + GTP -> CMP + GDP + H+  (cytosol)
   Genes: BN2005_RS06090

9. ITPcytidine 5-phosphotransferase (CYTDK3), EC 2.7.4.14
   Cytidine + ITP(3-) -> CMP + H+ + IDP(3-)  (cytosol)
   Genes: BN2005_RS06090

10. Cytidylate Kinase (CMP) (CYTK1), EC 2.7.4.14, 2.7.4.25
   ATP + CMP <-> ADP + CDP  (cytosol)
   Genes: BN2005_RS07045

11. Cytidylate Kinase (dCMP) (CYTK2), EC 2.7.4.13, 2.7.4.14, 2.7.4.25
   ATP + dCMP <-> ADP + dCDP  (cytosol)
   Genes: BN2005_RS07045

12. Deoxyuridine Kinase (ATP:Deoxyuridine) (DURIK1), EC 2.7.1.145, 2.7.1.21
   ATP + Deoxyuridine -> ADP + dUMP + H+  (cytosol)
   Genes: BN2005_RS09205

13. ATP:dUMP Phosphotransferase (URIDK3), EC 3.2.1.18
   ATP + dUMP <-> ADP + dUDP  (cytosol)
   Genes: BN2005_RS03460

14. Deoxyuridine Phosphorylase (DURIPP), EC 2.4.2.1, 2.4.2.2, 2.4.2.3, 2.4.2.4
   Deoxyuridine + phosphate <-> 2-Deoxy-D-ribose 1-phosphate + uracil  (cytosol)
   Genes: BN2005_RS06925 or BN2005_RS06930

15. 5-Nucleotidase (dAMP) (NTD6), EC 3.1.3.5, 3.1.3.89
   dAMP(2-) + H2O -> 2-deoxyadenosine + phosphate  (cytosol)
   Genes: BN2005_RS16825 or BN2005_RS00280

16. Deoxyadenosine Deaminase (DADA), EC 3.5.4.4
   2-deoxyadenosine + H2O + H+ -> Deoxyinosine + Ammonium  (cytosol)
   Genes: BN2005_RS14225

17. 5-Nucleotidase (AMP) (NTD7), EC 3.1.3.5
   AMP + H2O -> Adenosine + phosphate  (cytosol)
   Genes: BN2005_RS16825 or BN2005_RS00280

18. Purine-Nucleoside Phosphorylase (Adenosine) (PUNP1), EC 2.4.2.1
   Adenosine + phosphate <-> Adenine + alpha-D-Ribose 1-phosphate  (cytosol)
   Genes: BN2005_RS06925

19. adenine deaminase (ADD), EC 3.5.4.2
   Adenine + H2O + H+ -> Hypoxanthine + Ammonium  (cytosol)
   Genes: BN2005_RS17100 or BN2005_RS17070

20. hypoxanthine dehydrogenase (HXAND), EC 1.17.1.4
   H2O + Hypoxanthine + NAD+ -> H+ + NADH + Xanthine  (cytosol)
   Genes: (BN2005_RS05440 or BN2005_RS12745) or (BN2005_RS17090 or BN2005_RS05430 or BN2005_RS16925 or BN2005_RS12750) or (BN2005_RS12755 or BN2005_RS17085 or BN2005_RS16930)

21. Purine-Nucleoside Phosphorylase (Xanthosine) (PUNP7), EC 2.4.2.-, 2.4.2.1
   phosphate + xanthosine <-> alpha-D-Ribose 1-phosphate + Xanthine  (cytosol)
   Genes: BN2005_RS06925

22. nucleoside-triphosphatase (GTP) (NTP3), EC 3.6.1.15, 3.6.1.5, 3.6.5.1
   GTP + H2O -> GDP + H+ + phosphate  (cytosol)
   Genes: BN2005_RS07780

23. Nucleoside Triphosphate Pyrophosphorylase (dITP) (NTPP10), EC 3.6.1.-, 3.6.1.66
   dITP(4-) + H2O -> 2-deoxyinosine 5-phosphate(2-) + H+ + Diphosphate  (cytosol)
   Genes: BN2005_RS14555

24. Nucleoside Triphosphate Pyrophosphorylase (XTP) (NTPP11), EC 3.6.1.19
   H2O + XTP -> H+ + Diphosphate + Xanthosine 5-phosphate  (cytosol)
   Genes: BN2005_RS14555

25. GMP Synthase (GMPS2), EC 6.3.5.2
   ATP + L-glutamine + H2O + Xanthosine 5-phosphate -> AMP + L-glutamate + GMP + 2 H+ + Diphosphate  (cytosol)
   Genes: BN2005_RS15045 or BN2005_RS15045

26. Guanylate Kinase (GMP:ATP) (GK1), EC 2.7.4.8
   ATP + GMP <-> ADP + GDP  (cytosol)
   Genes: BN2005_RS07835

27. guanylate kinase (GMPdATP) (GK2), EC 2.7.4.8
   dATP + GMP <-> dADP + GDP  (cytosol)
   Genes: BN2005_RS07835

28. ATP:AMP Phosphotransferase Ec:2.7.4.11 (r0345)
   ATP + dAMP(2-) <-> ADP + dADP  (cytosol)
   Genes: BN2005_RS11635

29. 5-Nucleotidase (GMP) (NTD9), EC 3.1.3.5
   GMP + H2O -> Guanosine + phosphate  (cytosol)
   Genes: BN2005_RS16825 or BN2005_RS00280

30. 5-Nucleotidase (XMP) (NTD10), EC 3.1.3.5
   H2O + Xanthosine 5-phosphate -> phosphate + xanthosine  (cytosol)
   Genes: BN2005_RS16825 or BN2005_RS00280

31. Nucleoside triphosphate pyrophosphorylase (atp) (NTPP6), EC 3.6.1.8, 3.6.1.9
   ATP + H2O -> AMP + H+ + Diphosphate  (cytosol)
   Genes: BN2005_RS02130

32. Nucleoside Triphosphate Pyrophosphorylase (ITP) (NTPP9), EC 3.6.1.-, 3.6.1.8, 3.6.1.9
   H2O + ITP(3-) -> H+ + IMP + Diphosphate  (cytosol)
   Genes: BN2005_RS14555

33. IMP Dehydrogenase (IMPD), EC 1.1.1.205
   H2O + IMP + NAD+ -> H+ + NADH + Xanthosine 5-phosphate  (cytosol)
   Genes: BN2005_RS15050

34. guanosine-3,5-bis(diphosphate) 3-diphosphatase (PPGPPDP), EC 3.1.7.2
   H2O + Guanosine 3,5-bis(diphosphate) -> GDP + Diphosphate  (cytosol)
   Genes: BN2005_RS08080

35. Ribonucleoside-Diphosphate Reductase (GDP) (RNDR2), EC 1.17.4.1
   GDP + Reduced thioredoxin -> dGDP + H2O + Oxidized thioredoxin  (cytosol)
   Genes: BN2005_RS12035 or BN2005_RS09090

36. Deoxyguanylate Kinase (dGMP:ATP) (DGK1), EC 2.7.4.12, 2.7.4.13, 2.7.4.8
   ATP + dGMP <-> ADP + dGDP  (cytosol)
   Genes: BN2005_RS07835

37. ribonucleoside-triphosphate reductase (ATP) (RNTR1), EC 1.17.4.2
   ATP + Reduced thioredoxin -> dATP + H2O + Oxidized thioredoxin  (cytosol)
   Genes: BN2005_RS14065

38. ribonucleoside-triphosphate reductase (GTP) (RNTR2), EC 1.17.4.2
   GTP + Reduced thioredoxin -> dGTP + H2O + Oxidized thioredoxin  (cytosol)
   Genes: BN2005_RS14065

39. Nucleoside triphosphate pyrophosphorylase (dgtp) (NTPP1), EC 3.6.1.-, 3.6.1.19, 3.6.1.9
   dGTP + H2O -> dGMP + H+ + Diphosphate  (cytosol)
   Genes: BN2005_RS02130

40. 5-Nucleotidase (dGMP) (NTD8), EC 3.1.3.5, 3.1.3.89
   dGMP + H2O -> Deoxyguanosine + phosphate  (cytosol)
   Genes: BN2005_RS16825 or BN2005_RS00280

41. Thymidine Kinase (ATP:Thymidine) (TMDK1), EC 2.7.1.145, 2.7.1.21
   ATP + Thymidine -> ADP + dTMP + H+  (cytosol)
   Genes: BN2005_RS09205

42. DTMP Kinase (DTMPK), EC 2.7.4.12, 2.7.4.13, 2.7.4.9
   ATP + dTMP -> ADP + dTDP  (cytosol)
   Genes: BN2005_RS03460

43. Nucleoside-Diphosphate Kinase (ATP:dTDP) (NDPK4), EC 2.7.4.6
   ATP + dTDP <-> ADP + dTTP  (cytosol)

44. Nucleoside triphosphate pyrophosphorylase (dttp) (NTPP7), EC 3.6.1.19
   dTTP + H2O -> dTMP + H+ + Diphosphate  (cytosol)
   Genes: BN2005_RS02130

45. CTP Synthase (NH3) (CTPS1), EC 6.3.4.2
   ATP + Ammonium + UTP -> ADP + CTP + 2 H+ + phosphate  (cytosol)
   Genes: BN2005_RS16210

46. dCTP deaminase (DCTPD2), EC 3.5.4.13
   CTP + H2O + H+ -> Ammonium + UTP  (cytosol)
   Genes: BN2005_RS11955

47. UTPcytidine 5-phosphotransferase (CYTDK4), EC 2.7.1.48
   Cytidine + UTP -> CMP + H+ + UDP  (cytosol)
   Genes: BN2005_RS06090

48. Nucleoside triphosphate pyrophosphorylase (utp) (NTPP8), EC 3.6.1.8, 3.6.1.9
   H2O + UTP -> H+ + Diphosphate + UMP  (cytosol)
   Genes: BN2005_RS02130

49. UMP Kinase (UMPK), EC 2.7.4.14, 2.7.4.22, 2.7.4.4
   ATP + UMP <-> ADP + UDP  (cytosol)
   Genes: BN2005_RS07375

50. ribonucleoside-triphosphate reductase (UTP) (RNTR4), EC 1.17.4.2
   Reduced thioredoxin + UTP -> dUTP + H2O + Oxidized thioredoxin  (cytosol)
   Genes: BN2005_RS14065

51. Nucleoside triphosphate pyrophosphorylase (ctp) (NTPP4), EC 3.6.1.65, 3.6.1.8, 3.6.1.9
   CTP + H2O -> CMP + H+ + Diphosphate  (cytosol)
   Genes: BN2005_RS02130

52. ribonucleoside-triphosphate reductase (CTP) (RNTR3), EC 1.17.4.2
   CTP + Reduced thioredoxin -> dCTP + H2O + Oxidized thioredoxin  (cytosol)
   Genes: BN2005_RS14065

53. dCTP deaminase (DCTPD), EC 3.5.4.13
   dCTP + H2O + H+ -> dUTP + Ammonium  (cytosol)
   Genes: BN2005_RS11955

Genes: BN2005_RS17100, BN2005_RS17070, BN2005_RS11635, BN2005_RS12615, BN2005_RS06910, BN2005_RS10695, BN2005_RS16210, BN2005_RS06090, BN2005_RS07045, BN2005_RS14225, BN2005_RS11955, BN2005_RS07835, BN2005_RS03460, BN2005_RS09205, BN2005_RS06925, BN2005_RS06930, BN2005_RS15045, BN2005_RS05440, BN2005_RS12745, BN2005_RS17090, BN2005_RS05430, BN2005_RS16925, BN2005_RS12750, BN2005_RS12755, BN2005_RS17085, BN2005_RS16930, BN2005_RS15050, BN2005_RS16825, BN2005_RS00280, BN2005_RS07780, BN2005_RS02130, BN2005_RS14555, BN2005_RS08080, BN2005_RS12035, BN2005_RS09090, BN2005_RS14065, BN2005_RS07375